One subsystem of Path2Models BMID000000141774, a genome-scale metabolic model of Polaromonas sp. (strain JS666 / ATCC BAA-500): 4 reactions and 9 genes.
The model assigns no subsystems; reactions are grouped by the KEGG pathway of their KEGG reaction, so a group may be only a fragment of its pathway. Arrows are two-way because the pipeline did not curate directions.

reaction | equation | compartment | EC | gene rule | PMID
Glutathione: 15-HPETE oxidoreductase | 15(S)-HPETE(1-) + 2 glutathione <-> glutathione disulfide(2-) + H2O + 15(S)-HETE(1-) | intracellular | 1.11.1.9 | Bpro_0190 or Bpro_4659 | -
Glutathione: 5-HPETE oxidoreductase | 2 glutathione + 5(S)-HPTE <-> glutathione disulfide(2-) + H2O + 5-hydroxy-6E,8Z,11Z,14Z-icosatetraenoate | intracellular | 1.11.1.9 | Bpro_0190 or Bpro_4659 | -
Phosphatidylcholine 2-acylhydrolase | arachidonate + 1-acylglycerophosphocholine <-> a 1,2-diacyl-sn-glycero-3-phosphocholine + H2O | intracellular | 3.1.1.4 | Bpro_4284 | -
(5-Glutamyl)-peptide:amino-acid 5-glutamyltransferase | H(+) + an L-amino acid + leukotriene C4 <-> 5-L-glutamyl amino acid + leukotriene D4 | intracellular | 2.3.2.2 | Bpro_1819 or Bpro_3094 or Bpro_3878 or MetaCyc_GHI4_2540_MONOMER or MetaCyc_GHI4_3815_MONOMER or MetaCyc_GHI4_4597_MONOMER | -

Subsystem: Arachidonic acid metabolism